Path2Models BMID000000142468: Carbon fixation pathways in prokaryotes
Organism: Escherichia coli P12b
30 reactions and 82 genes.
The model assigns no subsystems; reactions are grouped by the KEGG pathway of their KEGG reaction, so a group may be only a fragment of its pathway. Arrows are two-way because the pipeline did not curate directions.

1. Succinate:CoA ligase (ADP-forming), EC 6.2.1.4, 6.2.1.5
   ADP + phosphate + succinyl-CoA(5-) <-> CoA + succinate(2-) + ATP  (intracellular)
   Genes: P12B_c0698 or P12B_c0699
   KEGG R00405

2. Succinate:(acceptor) oxidoreductase, EC 1.3.5.1, 1.3.99.1
   H(+) + succinate(2-) + FAD <-> H(+) + FADH2 + fumarate(2-)  (intracellular)
   Genes: P12B_c0692 or P12B_c0693 or P12B_c0694 or P12B_c0695 or P12B_c4250 or P12B_c4251 or P12B_c4252 or P12B_c4253
   KEGG R00408

3. (S)-malate hydro-lyase (fumarate-forming), EC 4.2.1.2
   H2O + fumarate(2-) <-> (S)-malate  (intracellular)
   Genes: P12B_c1472 or P12B_c1473 or P12B_c4225 or MetaCyc_GI9X_1508_MONOMER or MetaCyc_GI9X_4321_MONOMER
   KEGG R01082

4. (S)-malate:NAD+ oxidoreductase, EC 1.1.1.299, 1.1.1.37, 1.1.1.38
   H(+) + NADH(2-) + oxaloacetate <-> NAD(+) + (S)-malate  (intracellular)
   Genes: P12B_c3348
   KEGG R00342

5. succinyl-CoA:malate CoA-transferase, EC 2.8.3.-
   succinyl-CoA(5-) + (S)-malate <-> (S)-malyl-CoA + succinate(2-)  (intracellular)
   Genes: P12B_c0698 or P12B_c0699
   KEGG R00406

6. (3S)-3-carboxy-3-hydroxypropanoyl-CoA glyoxylate-lyase (acetyl-CoA-forming), EC 4.1.3.24
   acetyl-CoA(4-) + glyoxylate <-> (S)-malyl-CoA  (intracellular)
   KEGG R00473

7. (S)-3-Hydroxybutanoyl-CoA:NAD+ oxidoreductase, EC 1.1.1.157, 1.1.1.211, 1.1.1.35
   H(+) + NADH(2-) + acetoacetyl-CoA(4-) <-> (S)-3-hydroxybutanoyl-CoA(4-) + NAD(+)  (intracellular)
   Genes: P12B_c2434 or P12B_c3968 or P12B_c1731
   KEGG R01975

8. (S)-3-Hydroxybutanoyl-CoA hydro-lyase, EC 4.2.1.-, 4.2.1.116, 4.2.1.17, 4.2.1.55
   H2O + crotonoyl-CoA(4-) <-> (S)-3-hydroxybutanoyl-CoA(4-)  (intracellular)
   Genes: P12B_c1733 or P12B_c2434 or P12B_c3968 or MetaCyc_GI9X_1767_MONOMER or MetaCyc_GI9X_1768_MONOMER or MetaCyc_GI9X_1774_MONOMER or MetaCyc_GI9X_4408_MONOMER
   KEGG R03026

9. 5-methyltetrahydrofolate:NAD+ oxidoreductase, EC 1.5.1.20
   H(+) + NADH(2-) + (6R)-5,10-methylenetetrahydrofolate <-> 5-methyltetrahydrofolate(2-) + NAD(+)  (intracellular)
   Genes: P12B_c4062 or MetaCyc_GI9X_4146_MONOMER
   KEGG R07168

10. isocitrate hydro-lyase (cis-aconitate-forming), EC 4.2.1.3
   H2O + cis-aconitate(3-) <-> isocitrate(3-)  (intracellular)
   Genes: P12B_c0107 or P12B_c0733 or P12B_c1814
   KEGG R01900

11. Isocitrate:NADP+ oxidoreductase (decarboxylating), EC 1.1.1.42
   CO(2) + 2-oxoglutarate + NADPH <-> NADP(+) + isocitrate(3-)  (intracellular)
   Genes: P12B_c1970
   KEGG R00267

12. 3-hydroxypropionate:NADP+ oxidoreductase, EC 1.1.1.-, 1.1.1.298
   H(+) + 3-oxopropanoate + NADPH <-> NADP(+) + 3-hydroxypropanoate  (intracellular)
   Genes: P12B_c1538 or P12B_c0993
   KEGG R09289

13. 5,10-methylenetetrahydrofolate:NADP+ oxidoreductase, EC 1.5.1.5
   (6R)-5,10-methylenetetrahydrofolate + NADP(+) <-> (6R)-5,10-methenyltetrahydrofolate + NADPH  (intracellular)
   Genes: P12B_c0542
   KEGG R01220

14. 5,10-Methenyltetrahydrofolate 5-hydrolase (decyclizing), EC 3.5.4.9, 6.3.4.3
   H2O + (6R)-5,10-methenyltetrahydrofolate <-> H(+) + 10-formyltetrahydrofolate(2-)  (intracellular)
   Genes: P12B_c0542
   KEGG R01655

15. Formate:tetrahydrofolate ligase (ADP-forming), EC 3.5.4.9, 6.3.4.3
   ATP + formate + (6S)-5,6,7,8-tetrahydrofolate <-> 10-formyltetrahydrofolate(2-) + ADP + phosphate  (intracellular)
   Genes: P12B_c1236 or P12B_c2602 or P12B_c4118
   KEGG R00943

16. formate:NADP+ oxidoreductase, EC 1.2.1.2, 1.2.1.43
   formate + NADP(+) <-> CO(2) + NADPH  (intracellular)
   Genes: P12B_c1652 or P12B_c1653 or P12B_c1654 or P12B_c4009 or P12B_c4010 or P12B_c4011 or P12B_c4012 or P12B_c4188 or P12B_c4189 or MetaCyc_GI9X_4285_MONOMER
   KEGG R00134

17. phosphate:oxaloacetate carboxy-lyase (adding phosphate;phosphoenolpyruvate-forming), EC 4.1.1.31
   H(+) + oxaloacetate + phosphate <-> CO(2) + H2O + phosphoenolpyruvate  (intracellular)
   Genes: P12B_c4077 or P12B_c3502
   KEGG R00345

18. pyruvate:ferredoxin 2-oxidoreductase (CoA-acetylating), EC 1.2.7.-, 1.2.7.1
   H(+) + CO(2) + reduced ferredoxin + acetyl-CoA(4-) <-> CoA + oxidized ferredoxin + pyruvate  (intracellular)
   Genes: P12B_c0103 or P12B_c0104 or P12B_c0105 or P12B_c0808 or P12B_c0889 or P12B_c3230 or P12B_c4072 or P12B_c1747
   KEGG R01196

19. 2-oxoglutarate:ferredoxin oxidoreductase (decarboxylating), EC 1.2.7.3
   2 H(+) + CO(2) + 2 reduced ferredoxin + succinyl-CoA(5-) <-> CoA + 2 oxidized ferredoxin + 2-oxoglutarate  (intracellular)
   Genes: P12B_c0105 or P12B_c0696 or P12B_c0697
   KEGG R01197

20. ATP:pyruvate,water phosphotransferase, EC 2.7.9.2
   H2O + pyruvate + ATP <-> 2 H(+) + AMP + phosphoenolpyruvate + phosphate  (intracellular)
   Genes: P12B_c1381 or P12B_c1231 or P12B_c1406 or MetaCyc_GI9X_1414_MONOMER
   KEGG R00199

21. Pyruvate:carbon-dioxide ligase (ADP-forming), EC 6.4.1.1
   pyruvate + ATP + bicarbonate <-> H(+) + oxaloacetate + ADP + phosphate  (intracellular)
   KEGG R00344

22. acetyl-CoA:oxaloacetate C-acetyltransferase [(pro-S)-carboxymethyl-forming, ADP-phosphorylating], EC 2.3.3.8, 4.1.3.6
   CoA + citrate + ATP <-> acetyl-CoA(4-) + oxaloacetate + ADP + phosphate  (intracellular)
   Genes: P12B_c0690 or P12B_c0599 or P12B_c0600 or P12B_c0601
   KEGG R00352

23. Acetate:CoA ligase (AMP-forming), EC 6.2.1.1
   diphosphate(3-) + AMP + acetyl-CoA(4-) <-> CoA + acetate + ATP  (intracellular)
   Genes: P12B_c4178 or MetaCyc_GI9X_4274_MONOMER
   KEGG R00235

24. ATP:acetate phosphotransferase, EC 2.7.2.1, 2.7.2.15
   acetyl phosphate(2-) + ADP <-> acetate + ATP  (intracellular)
   Genes: P12B_c2390 or MetaCyc_GI9X_2430_MONOMER
   KEGG R00315

25. Acetyl-CoA:acetyl-CoA C-acetyltransferase, EC 2.3.1.16, 2.3.1.9
   CoA + acetoacetyl-CoA(4-) <-> 2 acetyl-CoA(4-)  (intracellular)
   Genes: P12B_c2317 or P12B_c2936
   KEGG R00238

26. acetyl-CoA:phosphate acetyltransferase, EC 2.3.1.8
   CoA + acetyl phosphate(2-) <-> acetyl-CoA(4-) + phosphate  (intracellular)
   Genes: P12B_c2391 or P12B_c2560 or MetaCyc_GI9X_2431_MONOMER
   KEGG R00230

27. Acetyl-CoA:carbon-dioxide ligase (ADP-forming), EC 6.4.1.2
   H(+) + malonyl-CoA(5-) + ADP + phosphate <-> acetyl-CoA(4-) + ATP + bicarbonate  (intracellular)
   Genes: P12B_c0173 or P12B_c2409 or P12B_c3365 or P12B_c3366
   KEGG R00742

28. citrate hydro-lyase (cis-aconitate-forming), EC 4.2.1.3, 4.2.1.4
   H2O + cis-aconitate(3-) <-> citrate  (intracellular)
   Genes: P12B_c0107 or P12B_c0733 or P12B_c1814 or MetaCyc_GI9X_107_MONOMER or MetaCyc_GI9X_1849_MONOMER
   KEGG R01325

29. (R)-Methylmalonyl-CoA CoA-carbonylmutase, EC 5.4.99.2
   succinyl-CoA(5-) <-> (R)-methylmalonyl-CoA(5-)  (intracellular)
   Genes: P12B_c3009
   KEGG R00833

30. 3-Hydroxypropionyl-CoA hydro-lyase, EC 4.2.1.116, 4.2.1.17
   H2O + acryloyl-CoA(4-) <-> 3-hydroxypropanoyl-CoA(4-)  (intracellular)
   Genes: P12B_c1733 or P12B_c2434 or P12B_c3968
   KEGG R03045